Pathway: Carbon fixation pathways in prokaryotes - Rhodococcus sp. NJ-530
KEGG pathway rhon00720
Organism: Rhodococcus sp. NJ-530 (Prokaryotes > Bacteria > Actinomycetota > Rhodococcus)
Derived from the reference map by orthology, which does not show that the pathway is active here.
Only part of this genome's gene assignments is listed here.
Class: Metabolism > Energy metabolism

Reactions
* Succinate => Succinyl-CoA. ATP + Succinate + CoA <=> ADP + Orthophosphate + Succinyl-CoA (R00405, EC 6.2.1.5). Catalysed by succinyl-CoA synthetase alpha subunit: sucD (EHW12_22000).
* 2-Oxoglutarate => Isocitrate. Isocitrate + NADP+ <=> 2-Oxoglutarate + CO2 + NADPH + H+ (R00267, EC 1.1.1.42). Catalysed by isocitrate dehydrogenase: EHW12_10015.
* Acetate => Acetyl-CoA. ATP + Acetate + CoA <=> AMP + Diphosphate + Acetyl-CoA (R00235, EC 6.2.1.1). Catalysed by acetyl-CoA synthetase: EHW12_28530.
